SRR9205817.asm1 (Gibbons-Lab/2021_microbiome_course_data): Polyprenyl Metabolism
Organism: an organism or community that the file does not name
8 reactions and 4 genes.
The model file names no subsystems; reactions are grouped by the subsystem or pathway that their identifiers have in BiGG, VMH, KEGG or MetaCyc, so a group may be only a fragment of its pathway.

1. HMEDS
   2-C-methyl-D-erythritol 2,4-cyclodiphosphate + 2 Reduced ferredoxin => 2 Oxidized ferredoxin + H2O + Hmbpp c  (cytosol)
   Genes: k141_90_34

2. HMEDR
   2 H+ + Hmbpp c + NADH => H2O + Isopentenyl diphosphate + NAD+  (cytosol)
   Genes: k141_134_33

3. DCPDPS
   Farnesyl diphosphate + 7 Isopentenyl diphosphate => (E,E,E,E,E,E,E,Z,Z) Decaprenyl diphosphate + 7 Diphosphate  (cytosol)

4. UDPDPS2
   (E,E,E,E,E,E,E,Z,Z) Decaprenyl diphosphate + Isopentenyl diphosphate + H+ => Diphosphate + Undecaprenyl diphosphate  (cytosol)
   Genes: k141_57_48

5. Decaprenyl synthase (DPPS), EC 2.5.1.91
   Farnesyl diphosphate + 7 Isopentenyl diphosphate => All trans Decaprenyl diphosphate + 7 Diphosphate  (cytosol)
   Genes: k141_57_48 or k141_89_17

6. Undecaprenyl-diphosphate synthase (UDPDPS)
   All trans Decaprenyl diphosphate + Isopentenyl diphosphate + H+ => Diphosphate + Undecaprenyl diphosphate  (cytosol)
   Genes: k141_57_48

7. IPDPUDCT
   Geranylgeranyl diphosphate + 7 Isopentenyl diphosphate + H+ => 7 Diphosphate + Undecaprenyl diphosphate  (cytosol)
   Genes: k141_57_48

8. 2C-methyl-D-erythritol 2,4 cyclodiphosphate dehydratase (MECDPDH)
   2-C-methyl-D-erythritol 2,4-cyclodiphosphate + H+ => 1-hydroxy-2-methyl-2-(E)-butenyl 4-diphosphate + H2O  (cytosol)
   Genes: k141_90_34